Trypanosoma cruzi Dm28c_GCA_003177105.1.seed (wupeng1998/PEAR): genome-scale metabolic model of Trypanosoma cruzi Dm28c
File Trypanosoma cruzi Dm28c_GCA_003177105.1.seed.xml in the GitHub repository wupeng1998/PEAR.
kbase_compartment_data_c0: {'pH': 7, 'potential': 0, 'compartmentIndex': '0'}
kbase_compartment_data_e0: {'pH': 7, 'potential': 0, 'compartmentIndex': '0'}

The model has 729 reactions, 751 metabolites and 512 genes. Metabolites by compartment: cytosol 727, extracellular 24.
The model file names no subsystems; reactions are grouped by the subsystem or pathway that their identifiers have in BiGG, VMH, KEGG or MetaCyc, so a group may be only a fragment of its pathway.

Subsystems (reactions, genes):
- Reactions with no subsystem: 140, 119
- Purine metabolism: 35, 27
- Transport: 30, 25
- Pyrimidine metabolism: 27, 31
- Exchange and demand reactions: 26, 0
- Valine, leucine and isoleucine degradation: 18, 18
- Glycine, serine and threonine metabolism: 18, 116
- Lipopolysaccharide biosynthesis: 18, 0
- Fatty acid biosynthesis: 17, 7
- Arginine and proline metabolism: 17, 10
- Porphyrin and chlorophyll metabolism: 17, 0
- Glycolysis / Gluconeogenesis: 16, 47
- Alanine, aspartate and glutamate metabolism: 15, 22
- Histidine metabolism: 14, 6
- Lysine biosynthesis: 14, 1
- Phenylalanine, tyrosine and tryptophan biosynthesis: 14, 0
- Fatty acid elongation: 13, 8
- Cysteine and methionine metabolism: 11, 13
- Citrate cycle (TCA cycle): 11, 17
- Fatty Acid Degradation: 11, 11
- Pantothenate and CoA biosynthesis: 11, 2
- Pentose phosphate pathway: 11, 16
- Terpenoid backbone biosynthesis: 10, 7
- Ubiquinone and other terpenoid-quinone biosynthesis: 10, 4
- Nicotinate and nicotinamide metabolism: 9, 2
- biotin biosynthesis I: 9, 2
- Thiamine metabolism: 8, 0
- One carbon pool by folate: 7, 5
- Pyruvate metabolism: 7, 10
- Fructose and mannose metabolism: 6, 5
- Amino sugar and nucleotide sugar metabolism: 6, 4
- Streptomycin biosynthesis: 6, 5
- Riboflavin metabolism: 6, 1
- superpathway of chorismate metabolism: 6, 3
- Glutathione metabolism: 6, 14
- Folate biosynthesis: 6, 1
- Valine, leucine and isoleucine biosynthesis: 6, 0
- Pentose and glucuronate interconversions: 5, 6
- Glyoxylate and dicarboxylate metabolism: 4, 2
- Methane metabolism: 4, 4
- Synthesis and degradation of ketone bodies: 4, 4
- Vitamin B6 metabolism: 4, 2
- Biotin metabolism: 4, 0
- Tryptophan metabolism: 3, 2
- Phenylalanine metabolism: 3, 13
- Carbon fixation in photosynthetic organisms: 3, 3
- Phosphonate and phosphinate metabolism: 3, 3
- Galactose metabolism: 3, 3
- Glycerolipid metabolism: 3, 11
- beta-Alanine metabolism: 3, 2
- Peptidoglycan biosynthesis: 3, 0
- 6-hydroxymethyl-dihydropterin diphosphate biosynthesis II (Methanocaldococcus): 3, 0
- ubiquinol-8 biosynthesis (eukaryotic): 3, 0
- mevalonate pathway III (archaea): 3, 0
- Benzoate degradation: 2, 3
- Tyrosine metabolism: 2, 2
- Lipoic acid metabolism: 2, 1
- Nitrogen metabolism: 2, 1
- D-Alanine metabolism: 2, 2
- Propanoate metabolism: 2, 9
- aerobic respiration I (cytochrome c): 2, 6
- long-chain fatty acid activation: 2, 4
- molybdenum cofactor biosynthesis: 2, 3
- Lipid A-core biosynthesis (E. coli K-12): 2, 0
- Sulfur metabolism: 2, 0
- UDP-N-acetylmuramoyl-pentapeptide biosynthesis III (meso-diaminopimelate containing): 2, 0
- S-methyl-5'-thioadenosine degradation III: 2, 0
- dissimilatory sulfate reduction II (to thiosulfate): 2, 0
- L-methionine biosynthesis I: 2, 0
- 2-aminoethylphosphonate degradation III: 2, 0
- Biosynthesis of siderophore group nonribosomal peptides: 1, 1
- (aminomethyl)phosphonate degradation: 1, 1
- superpathway of phospholipid biosynthesis I (bacteria): 1, 1
- Ascorbate and aldarate metabolism: 1, 1
- superoxide radicals degradation: 1, 4
- rubber biosynthesis: 1, 2
- heterolactic fermentation: 1, 1
- ATP biosynthesis: 1, 9
- Geraniol degradation: 1, 1
- Butanoate metabolism: 1, 4
- sedoheptulose bisphosphate bypass: 1, 1
- pentose phosphate pathway (oxidative branch) I: 1, 4
- pyruvate fermentation to acetate and lactate I: 1, 3
- lipoate biosynthesis and incorporation III (Bacillus): 1, 1
- Lysine degradation: 1, 0
- L-lysine degradation VII: 1, 0
- superpathway of (Kdo)2-lipid A biosynthesis: 1, 0
- Toluene degradation: 1, 0
- L-lysine biosynthesis I: 1, 0
- Glycerophospholipid metabolism: 1, 0
- Tropane, piperidine and pyridine alkaloid biosynthesis: 1, 0
- pyridoxal 5'-phosphate biosynthesis II: 1, 0
- biotin biosynthesis II: 1, 0
- superpathway of pentose and pentitol degradation: 1, 0
- L-cysteine degradation II: 1, 0
- sulfur oxidation II (Fe+3-dependent): 1, 0
- sulfide oxidation III (persulfide dioxygenase): 1, 0

Biomass reaction GramNegativeBiomass: 0.031 DNA + 0.563 Protein + 0.21 mRNA + 0.00280458 CoA + 0.00280458 ACP + 0.00280458 NAD + 0.00280458 NADP + 0.00280458 K+ + 0.00280458 Mg + 0.00280458 fe3 + 0.00280458 Ca2+ + 0.00280458 Cl- + 0.00280458 Co2+ + 0.00280458 Cu2+ + 0.00280458 FAD + 0.00280458 Fe2+ + 0.00280458 Mn2+ + 0.00280458 Sulfate + 0.00280458 Zn2+ + 0.00280458 Pyridoxal phosphate + 0.00280458 Riboflavin + 0.00280458 S-Adenosyl-L-methionine + 0.00280458 10-Formyltetrahydrofolate + 0.00280458 Tetrahydrofolate + 0.00280458 5-Methyltetrahydrofolate + 0.00280458 GSH + 0.00280458 Heme + 0.00280458 Siroheme + 0.00280458 Spermidine + 0.00280458 Putrescine + 0.00280458 TPP + 0.00280458 Ubiquinone-8 + 0.00280458 2-Demethylmenaquinone 8 + 0.00280458 Menaquinone 8 + 0.00280458 Calomide + 0.00280458 BIOT + 0.00280458 UDP-N-acetylglucosamine + 0.00280458 FMN + 0.0311018 Stearoylcardiolipin (B. subtilis) + 0.0311018 Phosphatidylglycerol dioctadecanoyl + 0.0311018 phosphatidylethanolamine dioctadecanoyl + 0.0250024 core oligosaccharide lipid A + 0.0250024 Bactoprenyl diphosphate + 0.0250024 Peptidoglycan polymer (n subunits) + 40 ATP + 40 H2O => 0.00280458 apo-ACP + 39.9972 Phosphate + 0.00280458 Dimethylbenzimidazole + 0.00280458 Cobinamide + 0.0250024 Peptidoglycan polymer (n-1 subunits) + 40 ADP + 40 H+ + Biomass